One subsystem of Escherichia coli str. K-12 substr. MG1655 merged with RP_model_1_1 (brsynth/rptools), a genome-scale metabolic model of Escherichia coli K-12: 3 reactions and 6 genes.
The model file names no subsystems; reactions are grouped by the subsystem or pathway that their identifiers have in BiGG, VMH, KEGG or MetaCyc, so a group may be only a fragment of its pathway.

1. R8B7D9DD0, EC 4.3.1.15, 4.3.1.17, 4.3.1.19
   L-serine => NH4(+) + pyruvate  (cytoplasm)
   Genes: SDHL_ECOLI or SDHM_ECOLI or TDCG_ECOLI or TNAA_ECOLI
   Rhea 19169, 19170; KEGG R00220, R00223; MetaNetX MNXR104339

2. REAE0A1CD, EC 4.3.1.18
   D-serine => NH4(+) + pyruvate  (cytoplasm)
   Genes: SDHD_ECOLI
   Rhea 13977, 13978; KEGG R00221; MetaNetX MNXR104338

3. RF6DE0874, EC 2.6.1.66
   3-methyl-2-oxobutanoate + L-alanine => L-valine + pyruvate  (cytoplasm)
   Genes: AVTA_ECOLI
   Rhea 22912, 22913; KEGG R01215; MetaNetX MNXR105217

Genes: SDHL_ECOLI, SDHM_ECOLI, TDCG_ECOLI, TNAA_ECOLI, SDHD_ECOLI, AVTA_ECOLI

Subsystem: seed:Pyruvate Alanine Serine Interconversions/Pyruvate to L Alanine